A KEGG organism pathway
Organism: Leclercia sp. Colony189 (Prokaryotes > Bacteria > Enterobacteria > Leclercia)
The steps and any description are KEGG's general ones. This genome's genes are matched to them by orthology.

[Reaction sequence 1]
1) 5-Phospho-alpha-D-ribose 1-diphosphate + L-Glutamine => 5-Phosphoribosylamine. 5-Phosphoribosylamine + Diphosphate + L-Glutamate <=> L-Glutamine + 5-Phospho-alpha-D-ribose 1-diphosphate + H2O (R01072, EC 2.4.2.14). Catalysed by amidophosphoribosyltransferase: purF (GNG29_15920).
2) 5-Phosphoribosylamine => 5'-Phosphoribosylglycinamide. ATP + 5-Phosphoribosylamine + Glycine <=> ADP + Orthophosphate + 5'-Phosphoribosylglycinamide (R04144, EC 6.3.4.13). Catalysed by phosphoribosylamine---glycine ligase: purD (GNG29_01020).
3) 5'-Phosphoribosylglycinamide => 5'-Phosphoribosyl-N-formylglycinamide. 10-Formyltetrahydrofolate + 5'-Phosphoribosylglycinamide <=> Tetrahydrofolate + 5'-Phosphoribosyl-N-formylglycinamide (R04325, EC 2.1.2.2). Catalysed by phosphoribosylglycinamide formyltransferase 1: purN (GNG29_16515). Alternatively: Formate + ATP + 5'-Phosphoribosylglycinamide <=> ADP + Orthophosphate + 5'-Phosphoribosyl-N-formylglycinamide (R06974, EC 6.3.1.21). Catalysed by phosphoribosylglycinamide formyltransferase 2: purT (GNG29_13735).
4) 5'-Phosphoribosyl-N-formylglycinamide => 2-(Formamido)-N1-(5'-phosphoribosyl)acetamidine. ATP + 5'-Phosphoribosyl-N-formylglycinamide + L-Glutamine + H2O <=> ADP + Orthophosphate + 2-(Formamido)-N1-(5'-phosphoribosyl)acetamidine + L-Glutamate (R04463, EC 6.3.5.3). Catalysed by phosphoribosylformylglycinamidine synthase: purL (GNG29_16825).
5) 2-(Formamido)-N1-(5'-phosphoribosyl)acetamidine => Aminoimidazole ribotide. ATP + 2-(Formamido)-N1-(5'-phosphoribosyl)acetamidine <=> ADP + Orthophosphate + Aminoimidazole ribotide (R04208, EC 6.3.3.1). Catalysed by phosphoribosylformylglycinamidine cyclo-ligase: purM (GNG29_16510).
6) Aminoimidazole ribotide => 5-Carboxyamino-1-(5-phospho-D-ribosyl)imidazole. ATP + Aminoimidazole ribotide + HCO3- <=> ADP + Orthophosphate + 5-Carboxyamino-1-(5-phospho-D-ribosyl)imidazole (R07404, EC 6.3.4.18). Catalysed by 5-(carboxyamino)imidazole ribonucleotide synthase: purK (GNG29_05525).
7) 5-Carboxyamino-1-(5-phospho-D-ribosyl)imidazole <=> 1-(5-Phospho-D-ribosyl)-5-amino-4-imidazolecarboxylate (R07405, EC 5.4.99.18). Catalysed by 5-(carboxyamino)imidazole ribonucleotide mutase: purE (GNG29_05530).
8) 1-(5-Phospho-D-ribosyl)-5-amino-4-imidazolecarboxylate <=> 1-(5'-Phosphoribosyl)-5-amino-4-(N-succinocarboxamide)-imidazole. ATP + 1-(5-Phospho-D-ribosyl)-5-amino-4-imidazolecarboxylate + L-Aspartate <=> ADP + Orthophosphate + 1-(5'-Phosphoribosyl)-5-amino-4-(N-succinocarboxamide)-imidazole (R04591, EC 6.3.2.6). Catalysed by phosphoribosylaminoimidazole-succinocarboxamide synthase: purC (GNG29_16450).
9) 1-(5'-Phosphoribosyl)-5-amino-4-(N-succinocarboxamide)-imidazole <=> 1-(5'-Phosphoribosyl)-5-amino-4-imidazolecarboxamide. 1-(5'-Phosphoribosyl)-5-amino-4-(N-succinocarboxamide)-imidazole <=> Fumarate + 1-(5'-Phosphoribosyl)-5-amino-4-imidazolecarboxamide (R04559, EC 4.3.2.2). Catalysed by adenylosuccinate lyase: purB (GNG29_08895).
10) 1-(5'-Phosphoribosyl)-5-amino-4-imidazolecarboxamide => 1-(5'-Phosphoribosyl)-5-formamido-4-imidazolecarboxamide. 10-Formyltetrahydrofolate + 1-(5'-Phosphoribosyl)-5-amino-4-imidazolecarboxamide <=> Tetrahydrofolate + 1-(5'-Phosphoribosyl)-5-formamido-4-imidazolecarboxamide (R04560, EC 2.1.2.3). Catalysed by phosphoribosylaminoimidazolecarboxamide formyltransferase / IMP cyclohydrolase: purH (GNG29_01025).
11) 1-(5'-Phosphoribosyl)-5-formamido-4-imidazolecarboxamide <=> IMP. IMP + H2O <=> 1-(5'-Phosphoribosyl)-5-formamido-4-imidazolecarboxamide (R01127, EC 3.5.4.10). Catalysed by phosphoribosylaminoimidazolecarboxamide formyltransferase / IMP cyclohydrolase: purH.

[Reaction sequence 2 (genes listed for only part of it)]
1) AMP => IMP. Reaction R00181. No gene is listed for this step.
2) IMP => Inosine. IMP + H2O <=> Inosine + Orthophosphate (R01126, EC 3.1.3.5, 3.1.3.-). Catalysed by 5'-nucleotidase: GNG29_06400; 5'/3'-nucleotidase: surE (GNG29_18225); 5'-nucleotidase / UDP-sugar diphosphatase: ushA (GNG29_05440); GMP/IMP 5'-nucleotidase: GNG29_21230.
3) From the substrate of step 1: AMP => Adenosine. AMP + H2O <=> Adenosine + Orthophosphate (R00183, EC 3.1.3.5). Catalysed by 5'-nucleotidase: GNG29_06400; 5'/3'-nucleotidase: surE; 5'-nucleotidase / UDP-sugar diphosphatase: ushA.
4) Adenosine => Inosine. Adenosine + H2O <=> Inosine + Ammonia (R01560, EC 3.5.4.4). Catalysed by adenosine deaminase: GNG29_10075; purine-nucleoside/S-methyl-5'-thioadenosine phosphorylase / adenosine deaminase: pgeF (GNG29_17015).
5) Inosine <=> Hypoxanthine. Inosine + Orthophosphate <=> Hypoxanthine + alpha-D-Ribose 1-phosphate (R01863, EC 2.4.2.1). Catalysed by purine-nucleoside phosphorylase: deoD (GNG29_03445); purine-nucleoside/S-methyl-5'-thioadenosine phosphorylase / adenosine deaminase: pgeF; purine/pyrimidine-nucleoside phosphorylase: ppnP (GNG29_04960).
6) Hypoxanthine => Xanthine. Hypoxanthine + NAD+ + H2O <=> Xanthine + NADH + H+ (R01768, EC 1.17.1.4). Catalysed by xanthine dehydrogenase YagR molybdenum-binding subunit: GNG29_04720; xanthine dehydrogenase YagS FAD-binding subunit: GNG29_04725; xanthine dehydrogenase YagT iron-sulfur-binding subunit: paoA (GNG29_04730).
7) Xanthine => Urate. Xanthine + NAD+ + H2O <=> Urate + NADH + H+ (R02103, EC 1.17.1.4). Catalysed by xanthine dehydrogenase YagR molybdenum-binding subunit: GNG29_04720; xanthine dehydrogenase YagS FAD-binding subunit: GNG29_04725; xanthine dehydrogenase YagT iron-sulfur-binding subunit: paoA.

[Reaction sequence 3]
1) IMP => Xanthosine 5'-phosphate. IMP + NAD+ + H2O <=> Xanthosine 5'-phosphate + NADH + H+ (R01130, EC 1.1.1.205). Catalysed by IMP dehydrogenase: guaB (GNG29_16575).
2) Xanthosine 5'-phosphate => GMP. ATP + Xanthosine 5'-phosphate + Ammonia <=> AMP + Diphosphate + GMP (R01230, EC 6.3.5.2). Catalysed by GMP synthase (glutamine-hydrolysing): guaA (GNG29_16570). Alternatively: ATP + Xanthosine 5'-phosphate + L-Glutamine + H2O <=> AMP + Diphosphate + GMP + L-Glutamate (R01231, EC 6.3.5.2). Catalysed by GMP synthase (glutamine-hydrolysing): guaA.
3) GMP <=> GDP. ATP + GMP <=> ADP + GDP (R00332, EC 2.7.4.8). Catalysed by guanylate kinase: GNG29_00395.
4) GDP <=> GTP. ATP + GDP <=> ADP + GTP (R00330, EC 2.7.4.6). Catalysed by nucleoside-diphosphate kinase: GNG29_16650.

[Reaction sequence 4]
1) IMP => N6-(1,2-Dicarboxyethyl)-AMP. GTP + IMP + L-Aspartate <=> GDP + Orthophosphate + N6-(1,2-Dicarboxyethyl)-AMP (R01135, EC 6.3.4.4). Catalysed by adenylosuccinate synthase: GNG29_02305.
2) N6-(1,2-Dicarboxyethyl)-AMP => AMP. N6-(1,2-Dicarboxyethyl)-AMP <=> Fumarate + AMP (R01083, EC 4.3.2.2). Catalysed by adenylosuccinate lyase: purB.
3) AMP <=> ADP. ATP + AMP <=> 2 ADP (R00127, EC 2.7.4.3). Catalysed by adenylate kinase: GNG29_05415.
4) ADP <=> ATP. ATP + NDP <=> ADP + Nucleoside triphosphate (R00331, EC 2.7.4.6). Catalysed by nucleoside-diphosphate kinase: GNG29_16650.

[Reaction sequence 5]
1) ADP => dADP. dADP + Thioredoxin disulfide + H2O <=> Thioredoxin + ADP (R02017, EC 1.17.4.1). Catalysed by ribonucleoside-diphosphate reductase alpha chain: nrdA (GNG29_15620), nrdE (GNG29_17955); ribonucleoside-diphosphate reductase beta chain: nrdB (GNG29_15625), nrdF (GNG29_17960).
2) dADP <=> dATP. ATP + dADP <=> ADP + dATP (R01137, EC 2.7.4.6). Catalysed by nucleoside-diphosphate kinase: GNG29_16650.
3) New starting compound: GDP => dGDP. dGDP + Thioredoxin disulfide + H2O <=> GDP + Thioredoxin (R02019, EC 1.17.4.1). Catalysed by ribonucleoside-diphosphate reductase alpha chain: nrdA, nrdE; ribonucleoside-diphosphate reductase beta chain: nrdB, nrdF.
4) dGDP <=> dGTP. ATP + dGDP <=> ADP + dGTP (R01857, EC 2.7.4.6). Catalysed by nucleoside-diphosphate kinase: GNG29_16650.
5) New starting compound: CDP => dCDP. dCDP + Thioredoxin disulfide + H2O <=> Thioredoxin + CDP (R02024, EC 1.17.4.1). Catalysed by ribonucleoside-diphosphate reductase alpha chain: nrdA, nrdE; ribonucleoside-diphosphate reductase beta chain: nrdB, nrdF.
6) dCDP => dCTP. ATP + dCDP <=> ADP + dCTP (R02326, EC 2.7.4.6). Catalysed by nucleoside-diphosphate kinase: GNG29_16650.
7) New starting compound: UDP => dUDP. dUDP + Thioredoxin disulfide + H2O <=> Thioredoxin + UDP (R02018, EC 1.17.4.1). Catalysed by ribonucleoside-diphosphate reductase alpha chain: nrdA, nrdE; ribonucleoside-diphosphate reductase beta chain: nrdB, nrdF.
8) dUDP => dUTP. ATP + dUDP <=> ADP + dUTP (R02331, EC 2.7.4.6). Catalysed by nucleoside-diphosphate kinase: GNG29_16650.

[Reaction sequence 6 (genes listed for only part of it)]
1) GMP => Guanosine. GMP + H2O <=> Guanosine + Orthophosphate (R01227, EC 3.1.3.5, 3.1.3.-). Catalysed by 5'-nucleotidase: GNG29_06400; 5'/3'-nucleotidase: surE; 5'-nucleotidase / UDP-sugar diphosphatase: ushA; GMP/IMP 5'-nucleotidase: GNG29_21230.
2) Guanosine <=> Guanine. Guanosine + Orthophosphate <=> Guanine + alpha-D-Ribose 1-phosphate (R02147, EC 2.4.2.1). Catalysed by purine-nucleoside phosphorylase: deoD; purine-nucleoside/S-methyl-5'-thioadenosine phosphorylase / adenosine deaminase: pgeF; purine/pyrimidine-nucleoside phosphorylase: ppnP.
3) Guanine => Xanthine. Reaction R01676. No gene is listed for this step.
4) Xanthine => Urate. Reaction R02103 (GNG29_04720, GNG29_04725, paoA), as in step 7 of reaction sequence 2.

[Further reactions]
- 5-Hydroxyisourate => 5-Hydroxy-2-oxo-4-ureido-2,5-dihydro-1H-imidazole-5-carboxylate. 5-Hydroxyisourate + H2O <=> 5-Hydroxy-2-oxo-4-ureido-2,5-dihydro-1H-imidazole-5-carboxylate (R06601, EC 3.5.2.17). Catalysed by 5-hydroxyisourate hydrolase: uraH (GNG29_00290).
- D-Ribose 5-phosphate => 5-Phospho-alpha-D-ribose 1-diphosphate. ATP + D-Ribose 5-phosphate <=> AMP + 5-Phospho-alpha-D-ribose 1-diphosphate (R01049, EC 2.7.6.1). Catalysed by ribose-phosphate pyrophosphokinase: prs (GNG29_12880).
- 1-(5'-Phosphoribosyl)-5-amino-4-imidazolecarboxamide <=> 5-Amino-4-imidazolecarboxyamide. 1-(5'-Phosphoribosyl)-5-amino-4-imidazolecarboxamide + Diphosphate <=> 5-Amino-4-imidazolecarboxyamide + 5-Phospho-alpha-D-ribose 1-diphosphate (R04378, EC 2.4.2.7). Catalysed by adenine phosphoribosyltransferase: GNG29_05390.
- AMP => Adenine. AMP + H2O <=> Adenine + D-Ribose 5-phosphate (R00182, EC 3.2.2.4). Catalysed by AMP nucleosidase: GNG29_14700; pyrimidine/purine-5'-nucleotide nucleosidase: GNG29_18400.
- Hypoxanthine => IMP. IMP + Diphosphate <=> Hypoxanthine + 5-Phospho-alpha-D-ribose 1-diphosphate (R01132, EC 2.4.2.8). Catalysed by hypoxanthine phosphoribosyltransferase: GNG29_04135.
- Adenine <=> Deoxyadenosine. Deoxyadenosine + Orthophosphate <=> Adenine + 2-Deoxy-D-ribose 1-phosphate (R02557, EC 2.4.2.1). Catalysed by purine-nucleoside phosphorylase: deoD.
- dAMP <=> dADP. ATP + dAMP <=> ADP + dADP (R01547, EC 2.7.4.3). Catalysed by adenylate kinase: GNG29_05415.
- dAMP <=> Deoxyadenosine. dAMP + H2O <=> Deoxyadenosine + Orthophosphate (R02088, EC 3.1.3.5, 3.1.3.89). Catalysed by 5'-nucleotidase: GNG29_06400; 5'/3'-nucleotidase: surE; 5'-deoxynucleotidase: GNG29_15820; 5'-nucleotidase / UDP-sugar diphosphatase: ushA.
- Deoxyadenosine => Deoxyinosine. Deoxyadenosine + H2O <=> Deoxyinosine + Ammonia (R02556, EC 3.5.4.4). Catalysed by adenosine deaminase: GNG29_10075.
- Deoxyinosine <=> Hypoxanthine. Deoxyinosine + Orthophosphate <=> Hypoxanthine + 2-Deoxy-D-ribose 1-phosphate (R02748, EC 2.4.2.1). Catalysed by purine-nucleoside phosphorylase: deoD.
- AMP <=> Adenine. AMP + Diphosphate <=> Adenine + 5-Phospho-alpha-D-ribose 1-diphosphate (R00190, EC 2.4.2.7). Catalysed by adenine phosphoribosyltransferase: GNG29_05390.
- Inosine <=> IMP. ATP + Inosine <=> ADP + IMP (R01131, EC 2.7.1.73). Catalysed by inosine kinase: GNG29_05425.
- Adenosine <=> Adenine. Adenosine + Orthophosphate <=> Adenine + alpha-D-Ribose 1-phosphate (R01561, EC 2.4.2.1). Catalysed by purine-nucleoside phosphorylase: deoD; purine-nucleoside/S-methyl-5'-thioadenosine phosphorylase / adenosine deaminase: pgeF; purine/pyrimidine-nucleoside phosphorylase: ppnP.
- Xanthine => Xanthosine 5'-phosphate. Xanthosine 5'-phosphate + Diphosphate <=> Xanthine + 5-Phospho-alpha-D-ribose 1-diphosphate (R02142, EC 2.4.2.22, 2.4.2.8). Catalysed by hypoxanthine phosphoribosyltransferase: GNG29_04135; xanthine phosphoribosyltransferase: GNG29_04635.
- Xanthosine 5'-phosphate => Xanthosine. Xanthosine 5'-phosphate + H2O <=> Xanthosine + Orthophosphate (R02719, EC 3.1.3.5). Catalysed by 5'-nucleotidase: GNG29_06400; 5'/3'-nucleotidase: surE; 5'-nucleotidase / UDP-sugar diphosphatase: ushA.
- Xanthosine <=> Xanthine. Xanthosine + Orthophosphate <=> Xanthine + alpha-D-Ribose 1-phosphate (R02297, EC 2.4.2.1). Catalysed by purine-nucleoside phosphorylase: deoD; purine/pyrimidine-nucleoside phosphorylase: ppnP.
- Urea => HCO3- + Ammonia. Urea + 2 H2O <=> HCO3- + 2 Ammonia (R13420, EC 3.5.1.5). Catalysed by urease subunit alpha: ureC (GNG29_19670); urease subunit beta: GNG29_19665; urease subunit gamma: GNG29_19660.
- Carbamoyl phosphate => HCO3- + Ammonia. ATP + Ammonia + HCO3- <=> ADP + Carbamoyl phosphate + H2O (R00150, EC 2.7.2.2). Catalysed by carbamate kinase: GNG29_17885.
- P1,P4-Bis(5'-adenosyl)tetraphosphate => ADP. P1,P4-Bis(5'-adenosyl)tetraphosphate + H2O <=> 2 ADP (R00125, EC 3.6.1.41). Catalysed by bis(5'-nucleosyl)-tetraphosphatase (symmetrical): apaH (GNG29_03755).
- ATP => AMP. ATP + H2O <=> AMP + Diphosphate (R00087, EC 3.6.1.9). Catalysed by nucleoside triphosphate diphosphatase: mazG (GNG29_18335).
- ATP => 3',5'-Cyclic AMP. ATP <=> 3',5'-Cyclic AMP + Diphosphate (R00089, EC 4.6.1.1). Catalysed by adenylate cyclase, class 1: cyaA (GNG29_22080).
- 3',5'-Cyclic AMP => AMP. 3',5'-Cyclic AMP + H2O <=> AMP (R00191, EC 3.1.4.53). Catalysed by 3',5'-cyclic-AMP phosphodiesterase: cpdA (GNG29_19565).
- ATP => dATP. ATP + Formate <=> dATP + CO2 + H2O (R11634, EC 1.1.98.6). Catalysed by ribonucleoside-triphosphate reductase (formate): nrdD (GNG29_02645).
- GMP => IMP. IMP + Ammonia + NADP+ <=> GMP + NADPH + H+ (R01134, EC 1.7.1.7). Catalysed by GMP reductase: GNG29_04015.
- GMP <=> Guanosine. ATP + Guanosine <=> ADP + GMP (R01228, EC 2.7.1.73). Catalysed by inosine kinase: GNG29_05425.
- Guanine => GMP. GMP + Diphosphate <=> Guanine + 5-Phospho-alpha-D-ribose 1-diphosphate (R01229, EC 2.4.2.22, 2.4.2.8). Catalysed by hypoxanthine phosphoribosyltransferase: GNG29_04135; xanthine phosphoribosyltransferase: GNG29_04635.
- dGTP => dGMP. dGTP + H2O <=> dGMP + Diphosphate (R01855, EC 3.6.1.-). Catalysed by XTP/dITP diphosphohydrolase: GNG29_19080.
- dGMP <=> Deoxyguanosine. dGMP + H2O <=> Deoxyguanosine + Orthophosphate (R01968, EC 3.1.3.5, 3.1.3.89). Catalysed by 5'-nucleotidase: GNG29_06400; 5'/3'-nucleotidase: surE; 5'-deoxynucleotidase: GNG29_15820; 5'-nucleotidase / UDP-sugar diphosphatase: ushA.
- dGMP <=> dGDP. ATP + dGMP <=> ADP + dGDP (R02090, EC 2.7.4.8). Catalysed by guanylate kinase: GNG29_00395.
- N6-Succino-2-amino-2'-deoxyadenylate => dZMP. N6-Succino-2-amino-2'-deoxyadenylate <=> dZMP + Fumarate (R12851, EC 4.3.2.2). Catalysed by adenylosuccinate lyase: purB.
- dZMP => dZDP. dZMP + ATP <=> dZDP + ADP (R12852, EC 2.7.4.8). Catalysed by guanylate kinase: GNG29_00395.
- dZDP => dZTP. dZDP + ATP <=> dZTP + ADP (R12853, EC 2.7.4.6). Catalysed by nucleoside-diphosphate kinase: GNG29_16650.
- Deoxyguanosine <=> Guanine. Deoxyguanosine + Orthophosphate <=> Guanine + 2-Deoxy-D-ribose 1-phosphate (R01969, EC 2.4.2.1). Catalysed by purine-nucleoside phosphorylase: deoD.
- dGTP => Deoxyguanosine. dGTP + H2O <=> Deoxyguanosine + Triphosphate (R01856, EC 3.1.5.1). Catalysed by dGTPase: GNG29_04270.
- GTP => GMP. GTP + H2O <=> GMP + Diphosphate (R00426, EC 3.6.1.9). Catalysed by nucleoside triphosphate diphosphatase: mazG.
- GTP => Guanosine 3'-diphosphate 5'-triphosphate. ATP + GTP <=> AMP + Guanosine 3'-diphosphate 5'-triphosphate (R00429, EC 2.7.6.5). Catalysed by GTP pyrophosphokinase: relA (GNG29_18340); GTP diphosphokinase / guanosine-3',5'-bis(diphosphate) 3'-diphosphatase: spoT (GNG29_00385).
- Guanosine 3'-diphosphate 5'-triphosphate <=> Guanosine 3',5'-bis(diphosphate). Guanosine 3'-diphosphate 5'-triphosphate + H2O <=> Guanosine 3',5'-bis(diphosphate) + Orthophosphate (R03409, EC 3.6.1.11, 3.6.1.40). Catalysed by exopolyphosphatase / guanosine-5'-triphosphate,3'-diphosphate pyrophosphatase: ppx (GNG29_16525), gppA (GNG29_22200).
- Guanosine 3',5'-bis(diphosphate) <=> GDP. Guanosine 3',5'-bis(diphosphate) + H2O <=> GDP + Diphosphate (R00336, EC 3.1.7.2). Catalysed by GTP diphosphokinase / guanosine-3',5'-bis(diphosphate) 3'-diphosphatase: spoT.
- GTP => 3',5'-Cyclic GMP. GTP <=> 3',5'-Cyclic GMP + Diphosphate (R00434, EC 4.6.1.1). Catalysed by adenylate cyclase, class 1: cyaA.
- GTP => dGTP. GTP + Formate <=> dGTP + CO2 + H2O (R11633, EC 1.1.98.6). Catalysed by ribonucleoside-triphosphate reductase (formate): nrdD.
- ITP => IDP. ITP + H2O <=> IDP + Orthophosphate (R00719, EC 3.6.1.73). Catalysed by inosine/xanthosine triphosphatase: yjjX (GNG29_03495).
- IDP <=> ITP. ATP + IDP <=> ADP + ITP (R00722, EC 2.7.4.6). Catalysed by nucleoside-diphosphate kinase: GNG29_16650.
- ITP => IMP. ITP + H2O <=> IMP + Diphosphate (R00720, EC 3.6.1.66). Catalysed by XTP/dITP diphosphohydrolase: GNG29_19080; nucleoside triphosphate diphosphatase: mazG.
- ADP-ribose => D-Ribose 5-phosphate. ADP-ribose + H2O <=> AMP + D-Ribose 5-phosphate (R01054, EC 3.6.1.13, 3.6.1.-). Catalysed by ADP-ribose diphosphatase: GNG29_19575; ADP compounds hydrolase: nudE (GNG29_21220).
- alpha-D-Ribose 1-phosphate <=> D-Ribose 5-phosphate (R01057, EC 5.4.2.2, 5.4.2.7). Catalysed by phosphoglucomutase: GNG29_06465; phosphopentomutase: deoB (GNG29_03440).
- XTP => Xanthosine 5'-phosphate. XTP + H2O <=> Xanthosine 5'-phosphate + Diphosphate (R02720, EC 3.6.1.66). Catalysed by XTP/dITP diphosphohydrolase: GNG29_19080.
- dIDP <=> dITP. ATP + dIDP <=> ADP + dITP (R03530, EC 2.7.4.6). Catalysed by nucleoside-diphosphate kinase: GNG29_16650.
- dITP => 2'-Deoxyinosine 5'-phosphate. dITP + H2O <=> 2'-Deoxyinosine 5'-phosphate + Diphosphate (R03531, EC 3.6.1.66). Catalysed by XTP/dITP diphosphohydrolase: GNG29_19080.
- 2',3'-Cyclic AMP => 3'-AMP. 2',3'-Cyclic AMP + H2O <=> 3'-AMP (R03537, EC 3.1.4.16). Catalysed by 2',3'-cyclic-nucleotide 2'-phosphodiesterase / 3'-nucleotidase: GNG29_02470.
- 3'-AMP => Adenosine. 3'-AMP + H2O <=> Adenosine + Orthophosphate (R01562, EC 3.1.3.6). Catalysed by 2',3'-cyclic-nucleotide 2'-phosphodiesterase / 3'-nucleotidase: GNG29_02470; 5'/3'-nucleotidase: surE.
- 2',3'-Cyclic GMP => Guanosine 3'-phosphate. 2',3'-Cyclic GMP + H2O <=> Guanosine 3'-phosphate (R05135, EC 3.1.4.16). Catalysed by 2',3'-cyclic-nucleotide 2'-phosphodiesterase / 3'-nucleotidase: GNG29_02470.
- Guanosine 3'-phosphate => Guanosine. Guanosine 3'-phosphate + H2O <=> Guanosine + Orthophosphate (R02148, EC 3.1.3.6). Catalysed by 2',3'-cyclic-nucleotide 2'-phosphodiesterase / 3'-nucleotidase: GNG29_02470; 5'/3'-nucleotidase: surE.
- Sulfate => Adenylyl sulfate. ATP + Sulfate <=> Diphosphate + Adenylyl sulfate (R00529, EC 2.7.7.4). Catalysed by sulfate adenylyltransferase subunit 1: cysN (GNG29_18260); sulfate adenylyltransferase subunit 2: cysD (GNG29_18265).
- Adenylyl sulfate => 3'-Phosphoadenylyl sulfate. ATP + Adenylyl sulfate <=> ADP + 3'-Phosphoadenylyl sulfate (R00509, EC 2.7.1.25). Catalysed by adenylylsulfate kinase: cysC (GNG29_18255).

The pathway described above: Purine metabolism - Leclercia sp. Colony189
KEGG pathway ler00230
Class: Metabolism > Nucleotide metabolism

[Modules complete in this genome]
- De novo purine biosynthesis, PRPP + glutamine => IMP (M00048)
- Adenine ribonucleotide biosynthesis, IMP => ADP,ATP (M00049)
- Guanine ribonucleotide biosynthesis, IMP => GDP,GTP (M00050)
- Deoxyribonucleotide biosynthesis, ADP/GDP/CDP/UDP => dATP/dGTP/dCTP/dUTP (M00053)
- PRPP biosynthesis, ribose-5P => PRPP (M00005)
- Adenine ribonucleotide degradation, AMP => Urate (M00958)
